One subsystem of CACIA_model_kbase (C-CoMP-STC/GEM-utilities), a genome-scale metabolic model of an organism or community that the file does not name: 3 reactions and 3 genes.
The model file names no subsystems; reactions are grouped by the subsystem or pathway that their identifiers have in BiGG, VMH, KEGG or MetaCyc, so a group may be only a fragment of its pathway.

1. Butanoyl-CoA:(acceptor) 2,3-oxidoreductase, EC 1.3.8.1, 1.3.1.44
   NAD + Butyryl-CoA <=> H+ + Crotonyl-CoA + NADH  (cytosol)
   Genes: kb|g.220339.CDS.1648 and kb|g.220339.CDS.3827

2. L-Lysine carboxy-lyase, EC 4.1.1.18
   H+ + L-Lysine <=> CO2 + Cadaverine  (cytosol)
   Genes: kb|g.220339.CDS.2918

3. 6-Amino-2-oxohexanoate cyclation
   2-Oxo-6-aminocaproate <=> delta1-Piperideine-2-carboxylate + H+ + H2O  (cytosol)

Subsystem: Lysine degradation